Transport, Inner Membrane in an organism or community that the file does not name
Subsystem of SRR9206196.asm1 (Gibbons-Lab/2021_microbiome_course_data), a genome-scale metabolic model of an organism or community that the file does not name. It holds 153 reactions and 46 genes.
The model file names no subsystems; reactions are grouped by the subsystem or pathway that their identifiers have in BiGG, VMH, KEGG or MetaCyc, so a group may be only a fragment of its pathway.

1. 1,2 diacylglycerol transport via flipping (periplasm to cytoplasm, n-C14:0)
   1,2-Diacyl-sn-glycerol (ditetradecanoyl, n-C14:0) [periplasm] → 1,2-Diacyl-sn-glycerol (ditetradecanoyl, n-C14:0) [cytosol]

2. 1,2 diacylglycerol transport via flipping (periplasm to cytoplasm, n-C16:0)
   1,2-Diacyl-sn-glycerol (dihexadecanoyl, n-C16:0) [periplasm] → 1,2-Diacyl-sn-glycerol (dihexadecanoyl, n-C16:0) [cytosol]

3. 1,2 diacylglycerol transport via flipping (periplasm to cytoplasm, n-C18:0)
   1,2-Diacyl-sn-glycerol (dioctadecanoyl, n-C18:0) [periplasm] → 1,2-Diacyl-sn-glycerol (dioctadecanoyl, n-C18:0) [cytosol]

4. 1,2 diacylglycerol transport via flipping (periplasm to cytoplasm, n-C18:1)
   1,2-Diacyl-sn-glycerol (dioctadec-11-enoyl, n-C18:1) [periplasm] → 1,2-Diacyl-sn-glycerol (dioctadec-11-enoyl, n-C18:1) [cytosol]

5. 1,4-alpha-D-glucan transport via ABC system (periplasm)
   1,4-alpha-D-glucan [periplasm] + ATP [cytosol] + H2O [cytosol] → 1,4-alpha-D-glucan [cytosol] + ADP [cytosol] + H+ [cytosol] + Phosphate [cytosol]

6. 2-Acyl-sn-glycero-3-phosphoethanolamine (n-C12:0) transporter via facilitated diffusion (periplasm)
   2-Acyl-sn-glycero-3-phosphoethanolamine (n-C12:0) [periplasm] → 2-Acyl-sn-glycero-3-phosphoethanolamine (n-C12:0) [cytosol]

7. 2-Acyl-sn-glycero-3-phosphoethanolamine (n-C14:0) transporter via facilitated diffusion (periplasm)
   2-Acyl-sn-glycero-3-phosphoethanolamine (n-C14:0) [periplasm] → 2-Acyl-sn-glycero-3-phosphoethanolamine (n-C14:0) [cytosol]

8. 2-Acyl-sn-glycero-3-phosphoethanolamine (n-C14:1) transporter via facilitated diffusion (periplasm)
   2-Acyl-sn-glycero-3-phosphoethanolamine (n-C14:1) [periplasm] → 2-Acyl-sn-glycero-3-phosphoethanolamine (n-C14:1) [cytosol]

9. 2-Acyl-sn-glycero-3-phosphoethanolamine (n-C16:0) transporter via facilitated diffusion (periplasm)
   2-Acyl-sn-glycero-3-phosphoethanolamine (n-C16:0) [periplasm] → 2-Acyl-sn-glycero-3-phosphoethanolamine (n-C16:0) [cytosol]
   Genes: k141_271_158

10. 2-Acyl-sn-glycero-3-phosphoethanolamine (n-C16:1) transporter via facilitated diffusion (periplasm)
   2-Acyl-sn-glycero-3-phosphoethanolamine (n-C16:1) [periplasm] → 2-Acyl-sn-glycero-3-phosphoethanolamine (n-C16:1) [cytosol]
   Genes: k141_271_158

11. 2-Acyl-sn-glycero-3-phosphoethanolamine (n-C18:0) transporter via facilitated diffusion (periplasm)
   2-Acyl-sn-glycero-3-phosphoethanolamine (n-C18:0) [periplasm] → 2-Acyl-sn-glycero-3-phosphoethanolamine (n-C18:0) [cytosol]
   Genes: k141_271_158

12. 2-Acyl-sn-glycero-3-phosphoethanolamine (n-C18:1) transporter via facilitated diffusion (periplasm)
   2-Acyl-sn-glycero-3-phosphoethanolamine (n-C18:1) [periplasm] → 2-Acyl-sn-glycero-3-phosphoethanolamine (n-C18:1) [cytosol]
   Genes: k141_271_158

13. 2-Acyl-sn-glycero-3-phosphoglycerol (n-C12:0) transporter via facilitated diffusion (periplasm)
   2-Acyl-sn-glycero-3-phosphoglycerol (n-C12:0) [periplasm] → 2-Acyl-sn-glycero-3-phosphoglycerol (n-C12:0) [cytosol]

14. 2-Acyl-sn-glycero-3-phosphoglycerol (n-C14:1) transporter via facilitated diffusion (periplasm)
   2-Acyl-sn-glycero-3-phosphoglycerol (n-C14:1) [periplasm] → 2-Acyl-sn-glycero-3-phosphoglycerol (n-C14:1) [cytosol]

15. 2-Acyl-sn-glycero-3-phosphoglycerol (n-C16:0) transporter via facilitated diffusion (periplasm)
   2-Acyl-sn-glycero-3-phosphoglycerol (n-C16:0) [periplasm] → 2-Acyl-sn-glycero-3-phosphoglycerol (n-C16:0) [cytosol]
   Genes: k141_271_158

16. 2-Acyl-sn-glycero-3-phosphoglycerol (n-C16:1) transporter via facilitated diffusion (periplasm)
   2-Acyl-sn-glycero-3-phosphoglycerol (n-C16:1) [periplasm] → 2-Acyl-sn-glycero-3-phosphoglycerol (n-C16:1) [cytosol]
   Genes: k141_271_158

17. 2-Acyl-sn-glycero-3-phosphoglycerol (n-C18:0) transporter via facilitated diffusion (periplasm)
   2-Acyl-sn-glycero-3-phosphoglycerol (n-C18:0) [periplasm] → 2-Acyl-sn-glycero-3-phosphoglycerol (n-C18:0) [cytosol]
   Genes: k141_271_158

18. 2-Acyl-sn-glycero-3-phosphoglycerol (n-C18:1) transporter via facilitated diffusion (periplasm)
   2-Acyl-sn-glycero-3-phosphoglycerol (n-C18:1) [periplasm] → 2-Acyl-sn-glycero-3-phosphoglycerol (n-C18:1) [cytosol]
   Genes: k141_271_158

19. D Glycerate 2 phosphate phosphate antiporter periplasm
   D-Glycerate 2-phosphate [periplasm] + Phosphate [cytosol] → D-Glycerate 2-phosphate [cytosol] + Phosphate [periplasm]
   Genes: k141_85_74

20. 3 Phospho D glycerate phosphate antiporter periplasm
   3-Phospho-D-glycerate [periplasm] + Phosphate [cytosol] → 3-Phospho-D-glycerate [cytosol] + Phosphate [periplasm]
   Genes: k141_85_74

21. Adenosine transport in via proton symport (periplasm)
   Adenosine [periplasm] + H+ [periplasm] → Adenosine [cytosol] + H+ [cytosol]
   Genes: k141_317_31

22. D-alanyl-D-alanine (DalaDala) transport via ABC system (periplasm)
   D-Alanyl-D-alanine [periplasm] + ATP [cytosol] + H2O [cytosol] → ADP [cytosol] + D-Alanyl-D-alanine [cytosol] + H+ [cytosol] + Phosphate [cytosol]
   Genes: k141_251_493

23. L-alanine transport via ABC system (periplasm)
   L-Alanine [periplasm] + ATP [cytosol] + H2O [cytosol] → ADP [cytosol] + L-Alanine [cytosol] + H+ [cytosol] + Phosphate [cytosol]
   Genes: k141_65_19 or (k141_324_179 and k141_65_19)

24. L-alanine transport in via sodium symport (periplasm)
   L-Alanine [periplasm] + Sodium [periplasm] → L-Alanine [cytosol] + Sodium [cytosol]
   Genes: k141_251_233

25. Ampicilin transport  periplasm
   Ampicillin [periplasm] → Ampicillin [cytosol]

26. L-aspartate transport via ABC system (periplasm), EC 3.6.3.21
   L-Aspartate [periplasm] + ATP [cytosol] + H2O [cytosol] → ADP [cytosol] + L-Aspartate [cytosol] + H+ [cytosol] + Phosphate [cytosol]
   Genes: k141_251_546 or k141_276_34

27. L-aspartate uptake via facillitated diffusion
   L-Aspartate [periplasm] ⇌ L-Aspartate [cytosol]
   Genes: k141_85_138

28. Calcium transport via ABC system (periplasm), EC 3.6.3.8
   ATP [cytosol] + Calcium [periplasm] + H2O [cytosol] → ADP [cytosol] + Calcium [cytosol] + H+ [cytosol] + Phosphate [cytosol]
   Genes: k141_28_12

29. Cadmium (Cd+2) transport out via proton antiport (periplasm)
   Cadmium [cytosol] + H+ [periplasm] + Potassium [periplasm] → Cadmium [periplasm] + H+ [cytosol] + Potassium [cytosol]
   Genes: k141_181_240 or k141_251_71 or (k141_181_240 and k141_271_447) or (k141_251_71 and k141_271_447)

30. L-Cysteinylglycine (Cys-Gly) transport via ABC system (periplasm)
   ATP [cytosol] + Cys Gly [periplasm] + H2O [cytosol] → ADP [cytosol] + Cys Gly [cytosol] + H+ [cytosol] + Phosphate [cytosol]
   Genes: k141_251_493

31. Choline transport via ABC system (periplasm)
   ATP [cytosol] + Choline [periplasm] + H2O [cytosol] → ADP [cytosol] + Choline [cytosol] + H+ [cytosol] + Phosphate [cytosol]
   Genes: k141_271_77 or k141_276_34

32. Chloramphenicol transport via diffusion  periplasm to cytosol
   Chloramphenicol [periplasm] → Chloramphenicol [cytosol]

33. CO2 transporter via diffusion (periplasm)
   CO2 [periplasm] ⇌ CO2 [cytosol]
   Genes: none (spontaneous)

34. Cobalt transport out via proton antiporter (periplasm)
   Co2+ [cytosol] + H+ [periplasm] + Potassium [periplasm] → Co2+ [periplasm] + H+ [cytosol] + Potassium [cytosol]
   Genes: k141_181_240 or k141_251_71 or (k141_181_240 and k141_271_447) or (k141_251_71 and k141_271_447)

35. Copper transport via ABC system (periplasm), EC 3.6.3.4
   ATP [cytosol] + Copper [periplasm] + H2O [cytosol] → ADP [cytosol] + Copper [cytosol] + H+ [cytosol] + Phosphate [cytosol]
   Genes: k141_251_93 or (k141_324_142 and k141_324_202)

36. Cytidine transport in via proton symport (periplasm)
   Cytidine [periplasm] + H+ [periplasm] → Cytidine [cytosol] + H+ [cytosol]
   Genes: k141_317_31

37. Deoxyadenosine transport in via proton symport (periplasm)
   Deoxyadenosine [periplasm] + H+ [periplasm] → Deoxyadenosine [cytosol] + H+ [cytosol]
   Genes: k141_317_31

38. D-alanine transport via ABC peptide transporter
   D-Alanine [periplasm] + ATP [cytosol] + H2O [cytosol] → ADP [cytosol] + D-Alanine [cytosol] + H+ [cytosol] + Phosphate [cytosol]
   Genes: k141_65_19 and k141_85_66

39. Deoxycytidine transport in via proton symport (periplasm)
   Deoxycytidine [periplasm] + H+ [periplasm] → Deoxycytidine [cytosol] + H+ [cytosol]
   Genes: k141_317_31

40. Deoxyguanosine transport in via proton symport (periplasm)
   Deoxyguanosine [periplasm] + H+ [periplasm] → Deoxyguanosine [cytosol] + H+ [cytosol]
   Genes: k141_317_31

41. Deoxyinosine transport in via proton symport (periplasm)
   Deoxyinosine [periplasm] + H+ [periplasm] → Deoxyinosine [cytosol] + H+ [cytosol]
   Genes: k141_317_31

42. Deoxyuridine transport in via proton symport (periplasm)
   Deoxyuridine [periplasm] + H+ [periplasm] → Deoxyuridine [cytosol] + H+ [cytosol]
   Genes: k141_317_31

43. Fructose-6-phosphate transport via phosphate antiport (periplasm)
   D-Fructose 6-phosphate [periplasm] + 2 Phosphate [cytosol] → D-Fructose 6-phosphate [cytosol] + 2 Phosphate [periplasm]
   Genes: k141_85_74

44. Formaldehyde transport via diffusion (periplasm)
   Formaldehyde [periplasm] ⇌ Formaldehyde [cytosol]
   Genes: none (spontaneous)

45. Iron (III) transport via ABC system (GTP) (periplasm)
   Iron (Fe3+) [periplasm] + GTP [cytosol] + H2O [cytosol] → Iron (Fe3+) [cytosol] + GDP [cytosol] + H+ [cytosol] + Phosphate [cytosol]
   Genes: k141_276_44

46. Enterochelin transport2 via ABC system periplasm
   ATP [cytosol] + Enterochelin [cytosol] + H2O [cytosol] → ADP [cytosol] + Enterochelin [periplasm] + H+ [cytosol] + Phosphate [cytosol]
   Genes: k141_88_72

47. Fumarate transport via diffusion in (periplasm)
   Fumarate [periplasm] ⇌ Fumarate [cytosol]
   Genes: k141_85_138

48. Glucose-6-phosphate transport via phosphate antiport (periplasm)
   D-Glucose 6-phosphate [periplasm] + 2 Phosphate [cytosol] → D-Glucose 6-phosphate [cytosol] + 2 Phosphate [periplasm]
   Genes: k141_85_74

49. D-galactose transport in via proton symport (periplasm)
   D-Galactose [periplasm] + H+ [periplasm] → D-Galactose [cytosol] + H+ [cytosol]
   Genes: k141_251_205

50. D-Glucosamine 6-phosphate transport via phosphate antiport (periplasm)
   D-Glucosamine 6-phosphate [periplasm] + 2 Phosphate [cytosol] → D-Glucosamine 6-phosphate [cytosol] + 2 Phosphate [periplasm]
   Genes: k141_85_74

51. D-glucuronate transport via proton symport, reversible (periplasm)
   D-Glucuronate [periplasm] + H+ [periplasm] → D-Glucuronate [cytosol] + H+ [cytosol]
   Genes: k141_271_176

52. D-glucose transport in via proton symport (periplasm)
   D-Glucose [periplasm] + H+ [periplasm] → D-Glucose [cytosol] + H+ [cytosol]
   Genes: k141_251_205

53. L-glutamine transport via ABC system (periplasm), EC 3.6.3.21
   ATP [cytosol] + L-Glutamine [periplasm] + H2O [cytosol] → ADP [cytosol] + L-Glutamine [cytosol] + H+ [cytosol] + Phosphate [cytosol]
   Genes: k141_251_546 or k141_276_34

54. L-glutamate transport via ABC system (periplasm), EC 3.6.3.21
   ATP [cytosol] + L-Glutamate [periplasm] + H2O [cytosol] → ADP [cytosol] + L-Glutamate [cytosol] + H+ [cytosol] + Phosphate [cytosol]
   Genes: k141_251_546 or k141_276_34

55. Glycerol-3-phosphate : phosphate antiporter (periplasm)
   Glycerol 3-phosphate [periplasm] + Phosphate [cytosol] → Glycerol 3-phosphate [cytosol] + Phosphate [periplasm]
   Genes: k141_85_74

56. Glycerol transport via channel (periplasm)
   Glycerol [cytosol] ⇌ Glycerol [periplasm]
   Genes: none (spontaneous)

57. Glycine transport in via sodium symport (periplasm)
   Glycine [periplasm] + Sodium [periplasm] → Glycine [cytosol] + Sodium [cytosol]
   Genes: k141_251_233

58. Guanosine transport in via proton symport (periplasm)
   Guanosine [periplasm] + H+ [periplasm] → Guanosine [cytosol] + H+ [cytosol]
   Genes: k141_317_31

59. Glutathione export via ABC system (cytoplasm to periplasm)
   ATP [cytosol] + Reduced glutathione [cytosol] + H2O [cytosol] → ADP [cytosol] + Reduced glutathione [periplasm] + H+ [cytosol] + Phosphate [cytosol]
   Genes: k141_88_72

60. H2O transport via diffusion (periplasm)
   H2O [periplasm] ⇌ H2O [cytosol]
   Genes: none (spontaneous)

61. Hydrogen transport diffusion (periplasm)
   Hydrogen [periplasm] ⇌ Hydrogen [cytosol]
   Genes: none (spontaneous)

62. Mercury  Hg2  transport via diffusion  periplasm to cytoplasm
   Mercury charged 2 [periplasm] → Mercury charged 2 [cytosol]

63. H+/K+ gastric/non-gastric P-ATPase and ABC ATPase (periplasm), EC 3.6.3.10, 3.6.3.12
   ATP [cytosol] + H2O [cytosol] + Potassium [periplasm] → ADP [cytosol] + H+ [periplasm] + Potassium [cytosol] + Phosphate [cytosol]
   Genes: k141_251_197 and k141_251_198 and k141_251_199

64. L-isoleucine transport via ABC system (periplasm)
   ATP [cytosol] + H2O [cytosol] + L-Isoleucine [periplasm] → ADP [cytosol] + H+ [cytosol] + L-Isoleucine [cytosol] + Phosphate [cytosol]
   Genes: k141_251_546 or k141_324_179 or k141_65_19 or (k141_324_179 and k141_65_19) or (k141_65_19 and k141_85_66)

65. Indole transport via proton symport, irreversible (periplasm)
   H+ [periplasm] + Indole [periplasm] → H+ [cytosol] + Indole [cytosol]
   Genes: k141_276_47 or k141_324_119 or (k141_251_71 and k141_276_47) or (k141_251_71 and k141_324_119)

66. Inosine transport in via proton symport (periplasm)
   H+ [periplasm] + Inosine [periplasm] → H+ [cytosol] + Inosine [cytosol]
   Genes: k141_317_31

67. Lactose transport via proton aniport (periplasm)
   H+ [periplasm] + Lactose [cytosol] → H+ [cytosol] + Lactose [periplasm]
   Genes: k141_251_538

68. L-leucine transport via ABC system (periplasm)
   ATP [cytosol] + H2O [cytosol] + L-Leucine [periplasm] → ADP [cytosol] + H+ [cytosol] + L-Leucine [cytosol] + Phosphate [cytosol]
   Genes: k141_251_546 or k141_324_179 or k141_65_19 or (k141_324_179 and k141_65_19) or (k141_65_19 and k141_85_66)

69. L-lysine transport via ABC system (periplasm), EC 3.6.3.21
   ATP [cytosol] + H2O [cytosol] + L-Lysine [periplasm] → ADP [cytosol] + H+ [cytosol] + L-Lysine [cytosol] + Phosphate [cytosol]
   Genes: k141_251_546

70. L-Lyxose transport via proton symport (periplasm)
   H+ [periplasm] + L-Lyxose [periplasm] → H+ [cytosol] + L-Lyxose [cytosol]
   Genes: k141_271_214

71. Mannose-6-phosphate transport via phosphate antiport (periplasm)
   D-Mannose 6-phosphate [periplasm] + 2 Phosphate [cytosol] → D-Mannose 6-phosphate [cytosol] + 2 Phosphate [periplasm]
   Genes: k141_85_74

72. Methanol reversible transport via diffusion (periplasm)
   Methanol [periplasm] ⇌ Methanol [cytosol]
   Genes: none (spontaneous)

73. L-methionine transport via ABC system (periplasm)
   ATP [cytosol] + H2O [cytosol] + L-Methionine [periplasm] → ADP [cytosol] + H+ [cytosol] + L-Methionine [cytosol] + Phosphate [cytosol]
   Genes: k141_181_202 or k141_251_546 or k141_271_8

74. Magnesium transport in via proton symport (periplasm)
   H+ [periplasm] + Magnesium [periplasm] → H+ [cytosol] + Magnesium [cytosol]
   Genes: k141_271_34

75. Manganese (Mn+2) transport in via proton symport (periplasm)
   H+ [periplasm] + Manganese [periplasm] → H+ [cytosol] + Manganese [cytosol]
   Genes: k141_300_40 or k141_324_202

76. Passive diffusion
   M-Xylene [periplasm] ⇌ M-Xylene [cytosol]

77. Ammonia transport out via proton antiport
   H+ [periplasm] + Ammonium [cytosol] → H+ [cytosol] + Ammonium [periplasm]
   Genes: k141_257_14

78. Nickel transport out via antiport (periplasm)
   H+ [periplasm] + Potassium [periplasm] + Nickel [cytosol] → H+ [cytosol] + Potassium [cytosol] + Nickel [periplasm]
   Genes: k141_181_240 or k141_251_71 or (k141_181_240 and k141_271_447) or (k141_251_71 and k141_271_447)

79. Phosphatidate transport via ABC system (n-C12:0, periplasm)
   ATP [cytosol] + H2O [cytosol] + 1,2-didodecanoyl-sn-glycerol 3-phosphate [cytosol] → ADP [cytosol] + H+ [cytosol] + 1,2-didodecanoyl-sn-glycerol 3-phosphate [periplasm] + Phosphate [cytosol]
   Genes: k141_88_72

80. Phosphatidate transport via ABC system (n-C14:0, periplasm)
   ATP [cytosol] + H2O [cytosol] + 1,2-ditetradecanoyl-sn-glycerol 3-phosphate [cytosol] → ADP [cytosol] + H+ [cytosol] + 1,2-ditetradecanoyl-sn-glycerol 3-phosphate [periplasm] + Phosphate [cytosol]
   Genes: k141_88_72

81. Phosphatidate transport via ABC system (n-C14:1, periplasm)
   ATP [cytosol] + H2O [cytosol] + 1,2-ditetradec-7-enoyl-sn-glycerol 3-phosphate [cytosol] → ADP [cytosol] + H+ [cytosol] + 1,2-ditetradec-7-enoyl-sn-glycerol 3-phosphate [periplasm] + Phosphate [cytosol]
   Genes: k141_88_72

82. Phosphatidate transport via ABC system (n-C16:0, periplasm)
   ATP [cytosol] + H2O [cytosol] + 1,2-dihexadecanoyl-sn-glycerol 3-phosphate [cytosol] → ADP [cytosol] + H+ [cytosol] + 1,2-dihexadecanoyl-sn-glycerol 3-phosphate [periplasm] + Phosphate [cytosol]
   Genes: k141_88_72

83. Phosphatidate transport via ABC system (n-C16:1, periplasm)
   ATP [cytosol] + H2O [cytosol] + 1,2-dihexadec-9-enoyl-sn-glycerol 3-phosphate [cytosol] → ADP [cytosol] + H+ [cytosol] + 1,2-dihexadec-9-enoyl-sn-glycerol 3-phosphate [periplasm] + Phosphate [cytosol]
   Genes: k141_88_72

84. Phosphatidate transport via ABC system (n-C18:0, periplasm)
   ATP [cytosol] + H2O [cytosol] + 1,2-dioctadecanoyl-sn-glycerol 3-phosphate [cytosol] → ADP [cytosol] + H+ [cytosol] + 1,2-dioctadecanoyl-sn-glycerol 3-phosphate [periplasm] + Phosphate [cytosol]
   Genes: k141_88_72

85. Phosphatidate transport via ABC system (n-C18:1, periplasm)
   ATP [cytosol] + H2O [cytosol] + 1,2-dioctadec-11-enoyl-sn-glycerol 3-phosphate [cytosol] → ADP [cytosol] + H+ [cytosol] + 1,2-dioctadec-11-enoyl-sn-glycerol 3-phosphate [periplasm] + Phosphate [cytosol]
   Genes: k141_88_72

86. Phosphatidylethanolamine transport via ABC system (n-C12:0, periplasm)
   ATP [cytosol] + H2O [cytosol] + Phosphatidylethanolamine (didodecanoyl, n-C12:0) [cytosol] → ADP [cytosol] + H+ [cytosol] + Phosphatidylethanolamine (didodecanoyl, n-C12:0) [periplasm] + Phosphate [cytosol]
   Genes: k141_88_72

87. Phosphatidylethanolamine transport via ABC system (n-C14:0, periplasm)
   ATP [cytosol] + H2O [cytosol] + Phosphatidylethanolamine (ditetradecanoyl, n-C14:0) [cytosol] → ADP [cytosol] + H+ [cytosol] + Phosphatidylethanolamine (ditetradecanoyl, n-C14:0) [periplasm] + Phosphate [cytosol]
   Genes: k141_88_72

88. Phosphatidylethanolamine transport via ABC system (n-C14:1, periplasm)
   ATP [cytosol] + H2O [cytosol] + Phosphatidylethanolamine (ditetradec-7-enoyl, n-C14:1) [cytosol] → ADP [cytosol] + H+ [cytosol] + Phosphatidylethanolamine (ditetradec-7-enoyl, n-C14:1) [periplasm] + Phosphate [cytosol]
   Genes: k141_88_72

89. Phosphatidylethanolamine transport via ABC system (n-C16:0, periplasm)
   ATP [cytosol] + H2O [cytosol] + Phosphatidylethanolamine (dihexadecanoyl, n-C16:0) [cytosol] → ADP [cytosol] + H+ [cytosol] + Phosphatidylethanolamine (dihexadecanoyl, n-C16:0) [periplasm] + Phosphate [cytosol]
   Genes: k141_88_72

90. Phosphatidylethanolamine transport via ABC system (n-C16:1, periplasm)
   ATP [cytosol] + H2O [cytosol] + Phosphatidylethanolamine (dihexadec-9enoyl, n-C16:1) [cytosol] → ADP [cytosol] + H+ [cytosol] + Phosphatidylethanolamine (dihexadec-9enoyl, n-C16:1) [periplasm] + Phosphate [cytosol]
   Genes: k141_88_72

91. Phosphatidylethanolamine transport via ABC system (n-C18:0, periplasm)
   ATP [cytosol] + H2O [cytosol] + Phosphatidylethanolamine (dioctadecanoyl, n-C18:0) [cytosol] → ADP [cytosol] + H+ [cytosol] + Phosphatidylethanolamine (dioctadecanoyl, n-C18:0) [periplasm] + Phosphate [cytosol]
   Genes: k141_88_72

92. Phosphatidylethanolamine transport via ABC system (n-C18:1, periplasm)
   ATP [cytosol] + H2O [cytosol] + Phosphatidylethanolamine (dioctadec-11-enoyl, n-C18:1) [cytosol] → ADP [cytosol] + H+ [cytosol] + Phosphatidylethanolamine (dioctadec-11-enoyl, n-C18:1) [periplasm] + Phosphate [cytosol]
   Genes: k141_88_72

93. Phosphoenolpyruvate phosphate antiporter periplasm
   Phosphoenolpyruvate [periplasm] + Phosphate [cytosol] → Phosphoenolpyruvate [cytosol] + Phosphate [periplasm]
   Genes: k141_85_74

94. N-Acetyl-D-glucosamine transport via PEP:Pyr PTS  (periplasm)
   N-Acetyl-D-glucosamine [periplasm] + Phosphoenolpyruvate [cytosol] → N-Acetyl-D-glucosamine 6-phosphate [cytosol] + Pyruvate [cytosol]
   Genes: k141_276_61 or (k141_276_61 and k141_276_62)

95. Cellobiose transport via PEPPyr PTS
   Cellobiose [extracellular space] + Phosphoenolpyruvate [cytosol] → 6-Phospho-beta-D-glucosyl-(1,4)-D-glucose [cytosol] + Pyruvate [cytosol]
   Genes: k141_276_62 or (k141_276_61 and k141_276_62)

96. Fructose transport via PEP:Pyr PTS (f6p generating) (periplasm)
   D-Fructose [periplasm] + Phosphoenolpyruvate [cytosol] → D-Fructose 6-phosphate [cytosol] + Pyruvate [cytosol]
   Genes: k141_276_61 or (k141_276_61 and k141_276_62)

97. D-fructose transport via PEP:Pyr PTS (periplasm)
   D-Fructose [periplasm] + Phosphoenolpyruvate [cytosol] → D-Fructose 1-phosphate [cytosol] + Pyruvate [cytosol]
   Genes: k141_276_62 or (k141_276_60 and k141_276_61) or (k141_276_60 and k141_276_61 and k141_276_62)

98. D-glucose transport via PEP:Pyr PTS (periplasm)
   D-Glucose [periplasm] + Phosphoenolpyruvate [cytosol] → D-Glucose 6-phosphate [cytosol] + Pyruvate [cytosol]
   Genes: k141_276_61 or (k141_276_61 and k141_276_62)

99. Mannitol transport via PEP:Pyr PTS (periplasm)
   D-Mannitol [periplasm] + Phosphoenolpyruvate [cytosol] → D-Mannitol 1-phosphate [cytosol] + Pyruvate [cytosol]
   Genes: (k141_276_60 and k141_276_61) or (k141_276_61 and k141_276_62) or (k141_276_60 and k141_276_61 and k141_276_62)

100. Phosphatidylglycerol transport via ABC system (n-C12:0, periplasm)
   ATP [cytosol] + H2O [cytosol] + Phosphatidylglycerol (didodecanoyl, n-C12:0) [cytosol] → ADP [cytosol] + H+ [cytosol] + Phosphatidylglycerol (didodecanoyl, n-C12:0) [periplasm] + Phosphate [cytosol]
   Genes: k141_88_72

101. Phosphatidylglycerol transport via ABC system (n-C14:0, periplasm)
   ATP [cytosol] + H2O [cytosol] + Phosphatidylglycerol (ditetradecanoyl, n-C14:0) [cytosol] → ADP [cytosol] + H+ [cytosol] + Phosphatidylglycerol (ditetradecanoyl, n-C14:0) [periplasm] + Phosphate [cytosol]
   Genes: k141_88_72

102. Phosphatidylglycerol transport via ABC system (n-C14:1, periplasm)
   ATP [cytosol] + H2O [cytosol] + Phosphatidylglycerol (ditetradec-7-enoyl, n-C14:1) [cytosol] → ADP [cytosol] + H+ [cytosol] + Phosphatidylglycerol (ditetradec-7-enoyl, n-C14:1) [periplasm] + Phosphate [cytosol]
   Genes: k141_88_72

103. Phosphatidylglycerol transport via ABC system (n-C16:0, periplasm)
   ATP [cytosol] + H2O [cytosol] + Phosphatidylglycerol (dihexadecanoyl, n-C16:0) [cytosol] → ADP [cytosol] + H+ [cytosol] + Phosphatidylglycerol (dihexadecanoyl, n-C16:0) [periplasm] + Phosphate [cytosol]
   Genes: k141_88_72

104. Phosphatidylglycerol transport via ABC system (n-C16:1, periplasm)
   ATP [cytosol] + H2O [cytosol] + Phosphatidylglycerol (dihexadec-9-enoyl, n-C16:1) [cytosol] → ADP [cytosol] + H+ [cytosol] + Phosphatidylglycerol (dihexadec-9-enoyl, n-C16:1) [periplasm] + Phosphate [cytosol]
   Genes: k141_88_72

105. Phosphatidylglycerol transport via ABC system (n-C18:0, periplasm)
   ATP [cytosol] + H2O [cytosol] + Phosphatidylglycerol (dioctadecanoyl, n-C18:0) [cytosol] → ADP [cytosol] + H+ [cytosol] + Phosphatidylglycerol (dioctadecanoyl, n-C18:0) [periplasm] + Phosphate [cytosol]
   Genes: k141_88_72

106. Phosphatidylglycerol transport via ABC system (n-C18:1, periplasm)
   ATP [cytosol] + H2O [cytosol] + Phosphatidylglycerol (dioctadec-11-enoyl, n-C18:1) [cytosol] → ADP [cytosol] + H+ [cytosol] + Phosphatidylglycerol (dioctadec-11-enoyl, n-C18:1) [periplasm] + Phosphate [cytosol]
   Genes: k141_88_72

107. Phosphatidylglycerophosphate transport via ABC system (n-C12:0, periplasm)
   ATP [cytosol] + H2O [cytosol] + Phosphatidylglycerophosphate (didodecanoyl, n-C12:0) [cytosol] → ADP [cytosol] + H+ [cytosol] + Phosphatidylglycerophosphate (didodecanoyl, n-C12:0) [periplasm] + Phosphate [cytosol]
   Genes: k141_88_72

108. Phosphatidylglycerophosphate transport via ABC system (n-C14:0, periplasm)
   ATP [cytosol] + H2O [cytosol] + Phosphatidylglycerophosphate (ditetradecanoyl, n-C14:0) [cytosol] → ADP [cytosol] + H+ [cytosol] + Phosphatidylglycerophosphate (ditetradecanoyl, n-C14:0) [periplasm] + Phosphate [cytosol]
   Genes: k141_88_72

109. Phosphatidylglycerophosphate transport via ABC system (n-C14:1, periplasm)
   ATP [cytosol] + H2O [cytosol] + Phosphatidylglycerophosphate (ditetradec-7-enoyl, n-C14:1) [cytosol] → ADP [cytosol] + H+ [cytosol] + Phosphatidylglycerophosphate (ditetradec-7-enoyl, n-C14:1) [periplasm] + Phosphate [cytosol]
   Genes: k141_88_72

110. Phosphatidylglycerophosphate transport via ABC system (n-C16:0, periplasm)
   ATP [cytosol] + H2O [cytosol] + Phosphatidylglycerophosphate (dihexadecanoyl, n-C16:0) [cytosol] → ADP [cytosol] + H+ [cytosol] + Phosphatidylglycerophosphate (dihexadecanoyl, n-C16:0) [periplasm] + Phosphate [cytosol]
   Genes: k141_88_72

111. Phosphatidylglycerophosphate transport via ABC system (n-C16:1, periplasm)
   ATP [cytosol] + H2O [cytosol] + Phosphatidylglycerophosphate (dihexadec-9-enoyl, n-C16:1) [cytosol] → ADP [cytosol] + H+ [cytosol] + Phosphatidylglycerophosphate (dihexadec-9-enoyl, n-C16:1) [periplasm] + Phosphate [cytosol]
   Genes: k141_88_72

112. Phosphatidylglycerophosphate transport via ABC system (n-C18:0, periplasm)
   ATP [cytosol] + H2O [cytosol] + Phosphatidylglycerophosphate (dioctadecanoyl, n-C18:0) [cytosol] → ADP [cytosol] + H+ [cytosol] + Phosphatidylglycerophosphate (dioctadecanoyl, n-C18:0) [periplasm] + Phosphate [cytosol]
   Genes: k141_88_72

113. Phosphatidylglycerophosphate transport via ABC system (n-C18:1, periplasm)
   ATP [cytosol] + H2O [cytosol] + Phosphatidylglycerophosphate (dioctadec-11-enoyl, n-C18:1) [cytosol] → ADP [cytosol] + H+ [cytosol] + Phosphatidylglycerophosphate (dioctadec-11-enoyl, n-C18:1) [periplasm] + Phosphate [cytosol]
   Genes: k141_88_72

114. Protoheme transport via ABC system  periplasm to cytosol
   ATP [cytosol] + H2O [cytosol] + Protoheme [periplasm] → ADP [cytosol] + H+ [cytosol] + Protoheme [cytosol] + Phosphate [cytosol]
   Genes: k141_251_355

115. Inorganic diphosphatase (one proton translocation) (periplasm), EC 3.6.1.1
   H2O [cytosol] + Diphosphate [cytosol] → H+ [periplasm] + 2 Phosphate [cytosol]
   Genes: k141_181_46

116. L-Prolinylglycine (Pro-Gly) transport via ABC system (periplasm)
   ATP [cytosol] + H2O [cytosol] + L-Prolinylglycine [periplasm] → ADP [cytosol] + H+ [cytosol] + Phosphate [cytosol] + L-Prolinylglycine [cytosol]
   Genes: k141_251_493

117. Putrescine transport via ABC system (periplasm), EC 3.6.3.31
   ATP [cytosol] + H2O [cytosol] + Putrescine [periplasm] → ADP [cytosol] + H+ [cytosol] + Phosphate [cytosol] + Putrescine [cytosol]
   Genes: k141_276_34 or k141_85_70

118. P methyltoluene passive diffusion
   P-methyltoluene [periplasm] → P-methyltoluene [cytosol]

119. L-rhamnose transport via proton symport (periplasm)
   H+ [periplasm] + L-Rhamnose [periplasm] → H+ [cytosol] + L-Rhamnose [cytosol]
   Genes: k141_271_214

120. Salmochelin S4 transport via ABC system periplasm
   ATP [cytosol] + H2O [cytosol] + Salmochelin-S4 [cytosol] → ADP [cytosol] + H+ [cytosol] + Phosphate [cytosol] + Salmochelin-S4 [periplasm]
   Genes: k141_88_72

121. Sulfite transport via ABC system (periplasm)
   ATP [cytosol] + H2O [cytosol] + Sulfite [periplasm] → ADP [cytosol] + H+ [cytosol] + Phosphate [cytosol] + Sulfite [cytosol]
   Genes: k141_181_202 or k141_251_493

122. Spermidine transport via ABC system (periplasm), EC 3.6.3.31
   ATP [cytosol] + H2O [cytosol] + Spermidine [periplasm] → ADP [cytosol] + H+ [cytosol] + Phosphate [cytosol] + Spermidine [cytosol]
   Genes: k141_276_34

123. Succinate transport via diffusion in (periplasm)
   Succinate [periplasm] ⇌ Succinate [cytosol]
   Genes: k141_85_138

124. Thymidine transport in via proton symport (periplasm)
   H+ [periplasm] + Thymidine [periplasm] → H+ [cytosol] + Thymidine [cytosol]
   Genes: k141_317_31

125. L-threonine transport via ABC system (periplasm)
   ATP [cytosol] + H2O [cytosol] + L-Threonine [periplasm] → ADP [cytosol] + H+ [cytosol] + Phosphate [cytosol] + L-Threonine [cytosol]
   Genes: k141_324_179 or k141_65_19 or (k141_324_179 and k141_65_19)

126. Trinitrotoluene transport via diffusion  periplasm to cytosol  irreversible
   2 4 6 Trinitrotoluene [periplasm] → 2 4 6 Trinitrotoluene [cytosol]

127. Toluene transport via diffusion
   Toluene [periplasm] → Toluene [cytosol]

128. Tetracycline transport
   H+ [periplasm] + Tetracycline [periplasm] → H+ [cytosol] + Tetracycline [cytosol]

129. Urea transport via facilitate diffusion (periplasm)
   Urea [periplasm] ⇌ Urea [cytosol]

130. Uridine transport in via proton symport (periplasm)
   H+ [periplasm] + Uridine [periplasm] → H+ [cytosol] + Uridine [cytosol]
   Genes: k141_317_31

131. L-valine transport via ABC system (periplasm)
   ATP [cytosol] + H2O [cytosol] + L-Valine [periplasm] → ADP [cytosol] + H+ [cytosol] + Phosphate [cytosol] + L-Valine [cytosol]
   Genes: k141_251_546 or k141_324_179 or k141_65_19 or (k141_324_179 and k141_65_19) or (k141_65_19 and k141_85_66)

132. Xanthosine transport via proton symport (periplasm)
   H+ [periplasm] + Xanthosine [periplasm] → H+ [cytosol] + Xanthosine [cytosol]
   Genes: k141_317_31

133. D-xylose transport in via proton symport (periplasm)
   H+ [periplasm] + D-Xylose [periplasm] → H+ [cytosol] + D-Xylose [cytosol]
   Genes: k141_251_205

134. Zinc transport out via antiport (periplasm)
   H+ [periplasm] + Potassium [periplasm] + Zinc [cytosol] → H+ [cytosol] + Potassium [cytosol] + Zinc [periplasm]
   Genes: k141_181_240 or k141_251_71 or (k141_181_240 and k141_271_447) or (k141_251_71 and k141_271_447)

135. L-arabinose transport via ABC system (periplasm), EC 3.6.3.17
   L-Arabinose [periplasm] + ATP [cytosol] + H2O [cytosol] → ADP [cytosol] + L-Arabinose [cytosol] + H+ [cytosol] + Phosphate [cytosol]
   Genes: k141_85_66

136. L-arabinose transport via proton antiport (periplasm)
   L-Arabinose [cytosol] + H+ [periplasm] → L-Arabinose [periplasm] + H+ [cytosol]
   Genes: k141_251_538

137. L-arabinose transport via proton symport (periplasm)
   L-Arabinose [periplasm] + H+ [periplasm] → L-Arabinose [cytosol] + H+ [cytosol]
   Genes: k141_251_205 or k141_257_19

138. Chromate transport via ABC system (periplasm)
   ATP [cytosol] + Chromate [periplasm] + H2O [cytosol] → ADP [cytosol] + Chromate [cytosol] + H+ [cytosol] + Phosphate [cytosol]
   Genes: k141_181_202 or k141_251_493

139. Chromate transport out via proton antiport (cytoplasm to periplasm)
   Chromate [cytosol] + H+ [periplasm] → Chromate [periplasm] + H+ [cytosol]
   Genes: k141_318_29 and k141_318_30

140. L-cysteine export via ABC system (cytoplasm to periplasm), EC 3.6.3.21
   ATP [cytosol] + L-Cysteine [cytosol] + H2O [cytosol] → ADP [cytosol] + L-Cysteine [periplasm] + H+ [cytosol] + Phosphate [cytosol]
   Genes: k141_88_72

141. L-cysteine uptake via ABC system (periplasm), EC 3.6.3.21
   ATP [cytosol] + L-Cysteine [periplasm] + H2O [cytosol] → ADP [cytosol] + L-Cysteine [cytosol] + H+ [cytosol] + Phosphate [cytosol]
   Genes: k141_271_8

142. L-cysteine export via facilitated transport
   L-Cysteine [cytosol] → L-Cysteine [periplasm]
   Genes: k141_181_208

143. D-arabinose transport via ABC system (periplasm)
   D Arabinose [periplasm] + ATP [cytosol] + H2O [cytosol] → ADP [cytosol] + D Arabinose [cytosol] + H+ [cytosol] + Phosphate [cytosol]
   Genes: k141_85_66

144. D-arabinose transport via proton antiport (periplasm)
   D Arabinose [cytosol] + H+ [periplasm] → D Arabinose [periplasm] + H+ [cytosol]
   Genes: k141_251_538

145. D-arabinose transport via proton symport (periplasm)
   D Arabinose [periplasm] + H+ [periplasm] → D Arabinose [cytosol] + H+ [cytosol]
   Genes: k141_251_205 or k141_257_19

146. Iron (II) transport via ABC system (GTP) (periplasm)
   Fe2+ [periplasm] + GTP [cytosol] + H2O [cytosol] → Fe2+ [cytosol] + GDP [cytosol] + H+ [cytosol] + Phosphate [cytosol]
   Genes: k141_276_44

147. Iron(II) transport out via antiport (periplasm)
   Fe2+ [cytosol] + H+ [periplasm] + Potassium [periplasm] → Fe2+ [periplasm] + H+ [cytosol] + Potassium [cytosol]
   Genes: k141_181_240 or k141_251_71 or (k141_181_240 and k141_271_447) or (k141_251_71 and k141_271_447)

148. Formate transport via proton symport (uptake only, periplasm)
   Formate [periplasm] + H+ [periplasm] → Formate [cytosol] + H+ [cytosol]
   Genes: k141_181_169

149. Formate transport via diffusion (cytoplasm to periplasm)
   Formate [cytosol] → Formate [periplasm]
   Genes: k141_181_169

150. Glycine betaine transport via ABC system (periplasm)
   ATP [cytosol] + Glycine betaine [periplasm] + H2O [cytosol] → ADP [cytosol] + Glycine betaine [cytosol] + H+ [cytosol] + Phosphate [cytosol]
   Genes: k141_271_77 or k141_276_34 or k141_65_19

151. Glycine betaine transport via proton antiport (periplasm)
   Glycine betaine [cytosol] + H+ [periplasm] → Glycine betaine [periplasm] + H+ [cytosol]

152. Melibiose transport in via symport (periplasm)
   H+ [periplasm] + Melibiose [periplasm] → H+ [cytosol] + Melibiose [cytosol]

153. Melibiose transport in via antiport (periplasm)
   H+ [periplasm] + Melibiose [cytosol] → H+ [cytosol] + Melibiose [periplasm]
   Genes: k141_251_538